A KEGG organism pathway
Organism: Lacticaseibacillus pabuli (Prokaryotes > Bacteria > Bacilli > Lacticaseibacillus)
Projected from a reference pathway through KEGG orthologs, so not all of it need apply to this organism.
Only part of this genome's gene assignments is listed here.

Reactions:
* Pyruvate => (S)-2-Acetolactate. (S)-2-Acetolactate + CO2 <=> 2 Pyruvate (R00226, EC 2.2.1.6). Catalysed by acetolactate synthase I/II/III large subunit: alsS (PQ472_05815).
* 3-Methyl-2-oxobutanoic acid <=> L-Valine. L-Valine + 2-Oxoglutarate <=> 3-Methyl-2-oxobutanoic acid + L-Glutamate (R01214, EC 2.6.1.42). Catalysed by branched-chain amino acid aminotransferase: PQ472_00100.
* 2-Oxobutanoate => (S)-2-Aceto-2-hydroxybutanoate. Pyruvate + 2-Oxobutanoate <=> (S)-2-Aceto-2-hydroxybutanoate + CO2 (R08648, EC 2.2.1.6). Catalysed by acetolactate synthase I/II/III large subunit: alsS.
* (S)-3-Methyl-2-oxopentanoic acid <=> L-Isoleucine. L-Isoleucine + 2-Oxoglutarate <=> (S)-3-Methyl-2-oxopentanoic acid + L-Glutamate (R02199, EC 2.6.1.42). Catalysed by branched-chain amino acid aminotransferase: PQ472_00100.
* (S)-2-Acetolactate => (R)-Acetoin. (S)-2-Acetolactate <=> (R)-Acetoin + CO2 (R02948, EC 4.1.1.5). Catalysed by acetolactate decarboxylase: budA (PQ472_05820).
* 2-Oxobutanoate <=> (S)-2-Aminobutanoate. (S)-2-Aminobutanoate + 2-Oxoglutarate <=> 2-Oxobutanoate + L-Glutamate (R10991, EC 2.6.1.42). Catalysed by branched-chain amino acid aminotransferase: PQ472_00100.
* 4-Methyl-2-oxopentanoate <=> L-Leucine. L-Leucine + 2-Oxoglutarate <=> 4-Methyl-2-oxopentanoate + L-Glutamate (R01090, EC 2.6.1.42). Catalysed by branched-chain amino acid aminotransferase: PQ472_00100.
* Links 2-Oxo-5-methylthiopentanoic acid and Homomethionine. 2-Oxo-5-methylthiopentanoic acid + L-Amino acid <=> Homomethionine + 2-Oxo acid (R08622, EC 2.6.1.-). Catalysed by branched-chain amino acid aminotransferase: PQ472_00100.
* Links 2-Oxo-6-methylthiohexanoic acid and Dihomomethionine. 2-Oxo-6-methylthiohexanoic acid + L-Amino acid <=> Dihomomethionine + 2-Oxo acid (R08626, EC 2.6.1.-). Catalysed by branched-chain amino acid aminotransferase: PQ472_00100.

This pathway is 2-Oxocarboxylic acid metabolism - Lacticaseibacillus pabuli.
KEGG pathway lpab01210
Class: Pathway map

2-Oxocarboxylic acids, also called 2-oxo acids and alpha-keto acids, are the most elementary set of metabolites that includes pyruvate (2-oxopropanoate), 2-oxobutanoate, oxaloacetate (2-oxosuccinate) and 2-oxoglutarate. This diagram illustrates the architecture of chain extension and modification reaction modules for 2-oxocarboxylic acids. The chain extension module RM001 is a tricarboxylic pathway where acetyl-CoA derived carbon is used to extend the chain length by one. The chain modification modules RM002 (including RM032) and RM033, together with a reductive amination step (RC00006 or RC00036), generate basic and branched-chain amino acids, respectively. The modification module RM030 is used in the biosynthesis of glucosinolates, a class of plant secondary metabolites, for conversion to oxime followed by addition of thio-glucose moiety. Furthermore, the chain extension from 2-oxoadipate to 2-oxosuberate is followed by coenzyme B biosynthesis in methonogenic archaea.
